One subsystem of ZS_bin_21_pep (JianfengLiu1/Biohydrogen_GEMs_iMeta), a genome-scale metabolic model of an organism or community that the file does not name: 11 reactions and 6 genes.
The model file names no subsystems; reactions are grouped by the subsystem or pathway that their identifiers have in BiGG, VMH, KEGG or MetaCyc, so a group may be only a fragment of its pathway.

1. Calcium transport via ABC system, EC 3.6.3.8
   ATP [cytosol] + Calcium [extracellular space] + H2O [cytosol] => ADP [cytosol] + Calcium [cytosol] + H+ [cytosol] + Phosphate [cytosol]
   Genes: ZS_bin_21_GM000774
   Rhea 18105, 18106; MetaNetX MNXR96434

2. Cytochrome oxidase bd (ubiquinol-8: 2 protons)
   2 H+ [cytosol] + 0.5 O2 [cytosol] + Ubiquinol-8 [cytosol] => H2O [cytosol] + 2 H+ [extracellular space] + Ubiquinone-8 [cytosol]
   MetaNetX MNXR97031

3. NADH dehydrogenase (menaquinone-8 & 0 protons)
   H+ + Menaquinone 8 + NADH => Menaquinol 8 + NAD+  (cytosol)
   Genes: ZS_bin_21_GM000067
   Rhea 29243, 29244; MetaNetX MNXR101863

4. NADH dehydrogenase (ubiquinone-8 )
   H+ + NADH + Ubiquinone-8 => NAD+ + Ubiquinol-8  (cytosol)
   Genes: ZS_bin_21_GM000067
   Rhea 29107, 29108; MetaNetX MNXR101872

5. NADH dehydrogenase (demethylmenaquinone-8 & 0 protons)
   2-Demethylmenaquinone 8 + H+ + NADH => 2-Demethylmenaquinol 8 + NAD+  (cytosol)
   Genes: ZS_bin_21_GM000067
   Rhea 30507, 30508; MetaNetX MNXR101876

6. NADPH Quinone Reductase (Menaquinone-8)
   H+ + Menaquinone 8 + NADPH => Menaquinol 8 + NADP+  (cytosol)
   Genes: ZS_bin_21_GM000067
   Rhea 29115, 29116; MetaNetX MNXR101892

7. NAD transhydrogenase, EC 1.6.1.1, 1.6.1.2, 1.6.1.3
   NAD+ + NADPH => NADH + NADP+  (cytosol)
   Genes: ZS_bin_21_GM000687 or ZS_bin_21_GM000689
   Rhea 11692, 11693; KEGG R00112; MetaNetX MNXR101898

8. Polyphosphate kinase
   ATP + Phosphate => ADP + Diphosphate  (cytosol)
   Genes: ZS_bin_21_GM000208

9. Polyphosphate kinase
   ATP + Diphosphate => ADP + Inorganic triphosphate  (cytosol)
   Genes: ZS_bin_21_GM000208

10. NAD(P) transhydrogenase (periplasm), EC 1.6.1.1
   2 H+ [periplasm] + NADH [cytosol] + NADP+ [cytosol] => 2 H+ [cytosol] + NAD+ [cytosol] + NADPH [cytosol]
   Genes: ZS_bin_21_GM000687 or ZS_bin_21_GM000689
   MetaNetX MNXR104805

11. Thioredoxin reductase (NADPH), EC 1.6.4.5, 1.8.1.9
   H+ + NADPH + Oxidized thioredoxin => NADP+ + Reduced thioredoxin  (cytosol)
   Genes: ZS_bin_21_GM000147
   KEGG R02016; MetaNetX MNXR104766

Genes: ZS_bin_21_GM000774, ZS_bin_21_GM000067, ZS_bin_21_GM000687, ZS_bin_21_GM000689, ZS_bin_21_GM000208, ZS_bin_21_GM000147

Subsystem: Oxidative Phosphorylation